One subsystem of Lactobacillus pentosus MP-10 (Tjmoutinho/Lactobacillus), a genome-scale metabolic model of Lactiplantibacillus pentosus: 11 reactions and 10 genes.
The model file names no subsystems; reactions are grouped by the subsystem or pathway that their identifiers have in BiGG, VMH, KEGG or MetaCyc, so a group may be only a fragment of its pathway.

1. ATP:pantothenate 4'-phosphotransferase, EC 2.7.1.33
   ATP + PAN ⇌ ADP + H+ + 4-phosphopantothenate  (cytosol)
   Genes: 1028490_._4_._peg_._1116 or 1028490_._4_._peg_._1116

2. (R)-4'-Phosphopantothenate:L-cysteine ligase, EC 6.3.2.5
   CTP + L-Cysteine + 4-phosphopantothenate → PPi + CMP + 2 H+ + (R)-4'-Phosphopantothenoyl-L-cysteine  (cytosol)
   Genes: 1028490_._4_._peg_._1824

3. ATP:pantothenate 4'-phosphotransferase, EC 2.7.1.33
   ATP + N-Pantothenoylcysteine ⇌ ADP + H+ + (R)-4'-Phosphopantothenoyl-L-cysteine  (cytosol)
   Genes: 1028490_._4_._peg_._1116

4. N-[(R)-4'-Phosphopantothenoyl]-L-cysteine carboxy-lyase, EC 4.1.1.36
   H+ + (R)-4'-Phosphopantothenoyl-L-cysteine → CO2 + Phosphopantetheine  (cytosol)
   Genes: 1028490_._4_._peg_._1824 and 1028490_._4_._peg_._1824

5. ATP:pantetheine-4'-phosphate adenylyltransferase, EC 2.7.7.3
   ATP + Phosphopantetheine ⇌ PPi + Dephospho-CoA  (cytosol)
   Genes: 1028490_._4_._peg_._2276

6. ATP:dephospho-CoA 3'-phosphotransferase, EC 2.7.1.24
   ATP + Dephospho-CoA → ADP + CoA + H+  (cytosol)
   Genes: 1028490_._4_._peg_._1717

7. ATP:pantothenate 4'-phosphotransferase, EC 2.7.1.33, 2.7.1.34
   ATP + Pantetheine ⇌ ADP + H+ + Phosphopantetheine  (cytosol)
   Genes: 1028490_._4_._peg_._1116

8. (R)-4'-Phosphopantothenate:L-cysteine ligase, EC 6.3.2.5, 6.3.2.51
   ATP + L-Cysteine + 4-phosphopantothenate → PPi + AMP + 2 H+ + (R)-4'-Phosphopantothenoyl-L-cysteine  (cytosol)
   Genes: 1028490_._4_._peg_._1824

9. (R)-Pantoate:NADP+ 2-oxidoreductase, EC 1.1.1.169
   NADP + Pantoate ⇌ NADPH + H+ + 2-Dehydropantoate  (cytosol)
   Genes: (1028490_._4_._peg_._153 or 1028490_._4_._peg_._156 or 1028490_._4_._peg_._2628 or 1028490_._4_._peg_._2879 or 1028490_._4_._peg_._580) or (1028490_._4_._peg_._153 or 1028490_._4_._peg_._156 or 1028490_._4_._peg_._2628 or 1028490_._4_._peg_._2879 or 1028490_._4_._peg_._580)

10. 5,10-Methylenetetrahydrofolate:3-methyl-2-oxobutanoate hydroxymethyltransferase, EC 2.1.2.11
   H2O + 3-Methyl-2-oxobutanoate + 5-10-Methylenetetrahydrofolate ⇌ Tetrahydrofolate + 2-Dehydropantoate  (cytosol)
   Genes: 1028490_._4_._peg_._2806

11. CoA:apo-[acyl-carrier-protein] pantetheinephosphotransferase, EC 2.7.8.-, 2.7.8.7
   CoA + apo-ACP → Adenosine 3-5-bisphosphate + ACP  (cytosol)

Subsystem: Pantothenate and CoA biosynthesis